One subsystem of AGORA2 Helicobacter pylori UM007, a genome-scale metabolic model of Helicobacter pylori UM007, version 2.01: 9 reactions and 12 genes.
Reactions are grouped by the subsystem they have in other AGORA2 strains.

1. Carbamoyl-Phosphate Synthase (Glutamine-Hydrolysing), EC 6.3.5.5
   2 ATP + L-glutamine + H2O + Bicarbonate -> 2 ADP + Carbamoyl phosphate + L-glutamate + 2 H+ + phosphate  (cytoplasm)
   Genes: 1287063.3.1125_1.peg or 1287063.3.543_4.peg
   Rhea 18636; KEGG R00575; MetaNetX MNXR96485

2. aspartate carbamoyltransferase, EC 2.1.3.2
   L-aspartate + Carbamoyl phosphate -> N-Carbamoyl-L-aspartate + H+ + phosphate  (cytoplasm)
   Genes: 1287063.3.1097_5.peg
   Rhea 20016; KEGG R01397; MetaNetX MNXR96080

3. Dihydroorotase, EC 3.5.2.3
   (S)-dihydroorotate + H2O <-> N-Carbamoyl-L-aspartate + H+  (cytoplasm)
   Genes: 1287063.3.1490_6.peg
   Rhea 24299; KEGG R01993; MetaNetX MNXR97428

4. CTP Synthase (Glutamine), EC 6.3.4.2
   ATP + L-glutamine + H2O + UTP -> ADP + CTP + L-glutamate + 2 H+ + phosphate  (cytoplasm)
   Genes: 1287063.3.175_19.peg
   Rhea 26429; KEGG R00573; MetaNetX MNXR96945

5. dihydoorotic acid dehydrogenase (quinone8), EC 1.3.5.2
   (S)-dihydroorotate + Ubiquinone-8 -> Orotate + Ubiquinol-8  (cytoplasm)
   Genes: 1287063.3.1024_7.peg
   MetaNetX MNXR68704

6. Orotidine-5-phosphate pyrophosphate phosphoribosyltransferase, EC 2.4.2.10
   Orotate + 5-Phospho-alpha-D-ribose 1-diphosphate -> Orotidine 5-phosphate + Diphosphate  (cytoplasm)
   Genes: 1287063.3.668_13.peg
   MetaNetX MNXR69599

7. Orotidine-5-Phosphate Decarboxylase, EC 4.1.1.23
   H+ + Orotidine 5-phosphate -> CO2 + UMP  (cytoplasm)
   Genes: 1287063.3.923_14.peg
   Rhea 11599; KEGG R00965; MetaNetX MNXR102190

8. dihydroorotic acid (menaquinone-8), EC 1.3.5.2
   (S)-dihydroorotate + Menaquinone 8 -> Menaquinol 8 + Orotate  (cytoplasm)
   Genes: 1287063.3.1024_7.peg
   MetaNetX MNXR26702

9. yUMP synthetase, EC 4.2.1.70
   alpha-D-Ribose 5-phosphate + uracil <-> H2O + Pseudouridine 5-phosphate  (cytoplasm)
   Genes: (H266_RS0107060 and unknown genes and H266_RS0102450 and unknown gene and (H266_RS0102920 or H266_RS0100875))
   MetaNetX MNXR70083

Subsystem: Pyrimidine synthesis